# Nitrogen cycle - Thiomicrorhabdus lithotrophica
KEGG pathway tlh01310
Organism: Thiomicrorhabdus lithotrophica (Prokaryotes > Bacteria > other Gammaproteobacteria > Thiomicrorhabdus)
The steps and any description are KEGG's general ones. This genome's genes are matched to them by orthology.
Class: Pathway map

## Assimilatory nitrate reduction, nitrate => ammonia (module M00531, partly present)
1) Nitrate => Nitrite. Nitrite + Acceptor + H2O <=> Nitrate + Reduced acceptor (R00798, EC 1.7.99.-). Catalysed by assimilatory nitrate reductase catalytic subunit: NR989_05320.
2) Nitrite => Ammonia. Ammonia + 3 NAD+ + 2 H2O <=> Nitrite + 3 NADH + 3 H+ (R00787, EC 1.7.1.15, 1.7.1.4). Catalysed by nitrite reductase (NADH) large subunit: nirB (NR989_05310); nitrite reductase (NADH) small subunit: nirD (NR989_05315); nitrite reductase [NAD(P)H] large subunit: NR989_05305. Alternatively: Ammonia + 3 NADP+ + 2 H2O <=> Nitrite + 3 NADPH + 3 H+ (R00789, EC 1.7.1.4). Catalysed by nitrite reductase [NAD(P)H] large subunit: NR989_05305.
